Path2Models BMID000000140915: Biosynthesis of ansamycins
Organism: Bacillus coagulans (strain 2-6)
1 reaction and 1 gene.
The model assigns no subsystems; reactions are grouped by the KEGG pathway of their KEGG reaction, so a group may be only a fragment of its pathway. Arrows are two-way because the pipeline did not curate directions.

1. sedoheptulose-7-phosphate:D-glyceraldehyde-3-phosphate glycolaldehydetransferase, EC 2.2.1.-, 2.2.1.1
   sedoheptulose 7-phosphate(2-) + 1-deoxy-1-imino-D-erythrose 4-phosphate <-> 3-amino-3-deoxy-D-fructose 6-phosphate + D-ribose 5-phosphate  (intracellular)
   Genes: BCO26_1496